# Cardiolipin Biosynthesis CL(i-12:0/i-20:0/a-21:0/i-12:0) (SMP0053724, PW054632)

Organism: Homo sapiens
Category: Disease

## Description
Cardiolipin (CL) is an important component of the inner mitochondrial membrane where it constitutes about 20% of the total lipid composition. It is essential for the optimal function of numerous enzymes that are involved in mitochondrial energy metabolism. (Wikipedia) Cardiolipin biosynthesis occurs mainly in the mitochondria, but there also exists an alternative synthesis route for CDP-diacylglycerol that takes place in the endoplasmic reticulum. This second route may supplement this pathway. All membrane-localized enzymes are coloured dark green in the image. First, dihydroxyacetone phosphate (or glycerone phosphate) from glycolysis is used by the cytosolic enzyme glycerol-3-phosphate dehydrogenase [NAD(+)] to synthesize sn-glycerol 3-phosphate. Second, the mitochondrial outer membrane enzyme glycerol-3-phosphate acyltransferase esterifies an acyl-group to the sn-1 position of sn-glycerol 3-phosphate to form 1-acyl-sn-glycerol 3-phosphate (lysophosphatidic acid or LPA). Third, the enzyme 1-acyl-sn-glycerol-3-phosphate acyltransferase converts LPA into phosphatidic acid (PA or 1,2-diacyl-sn-glycerol 3-phosphate) by esterifying an acyl-group to the sn-2 position of the glycerol backbone. PA is then transferred to the inner mitochondrial membrane to continue cardiolipin synthesis. Fourth, magnesium-dependent phosphatidate cytidylyltransferase catalyzes the conversion of PA into CDP-diacylglycerol. Fifth, CDP-diacylglycerol--glycerol-3-phosphate 3-phosphatidyltransferase synthesizes phosphatidylglycerophosphate (PGP). Sixth, phosphatidylglycerophosphatase and protein-tyrosine phosphatase dephosphorylates PGP to form phosphatidylglycerol (PG). Last, cardiolipin synthase catalyzes the synthesis of cardiolipin by transferring a phosphatidyl group from a second CDP-diacylglycerol to PG. It requires a divalent metal cation cofactor. Newly synthesized cardiolipins undergo remodeling, a process carried out by the enzyme tafazzin. A mutated tafazzin gene disrupts this post-synthetic remodeling and causes Barth syndrome (BTHS), an X-linked human disease (PMID: 16973164). BTHS patients seem to lack acyl specificity and consequently, many potential cardiolipin species can exist (PMID: 16226238).

## Steps
1. NADH + Dihydroxyacetone phosphate + Hydrogen Ion => NAD + Glycerol 3-phosphate; enzyme: Glycerol-3-phosphate dehydrogenase [NAD(+)], cytoplasmic (GPD1)
2. Isododecanoyl-CoA + Glycerol 3-phosphate => Coenzyme A + LPA(i-12:0/0:0); enzyme: Glycerol-3-phosphate acyltransferase 1, mitochondrial (GPAM)
3. LPA(i-12:0/0:0) + Isoeicosanoyl-CoA => Coenzyme A + PA(i-12:0/i-20:0); enzyme: 1-acyl-sn-glycerol-3-phosphate acyltransferase epsilon (AGPAT5)
4. Cytidine triphosphate + PA(i-12:0/i-20:0) => CDP-DG(i-12:0/i-20:0) + Pyrophosphate; enzyme: Phosphatidate cytidylyltransferase 2 (CDS2); EC 2.7.7.41
5. CDP-DG(i-12:0/i-20:0) + Glycerol 3-phosphate => Cytidine monophosphate + PGP(i-12:0/i-20:0); enzyme: CDP-diacylglycerol--glycerol-3-phosphate 3-phosphatidyltransferase, mitochondrial (PGS1); EC 2.7.8.5
6. Water + PGP(i-12:0/i-20:0) => Phosphate + PG(i-12:0/i-20:0); enzyme: Phosphatidylglycerophosphatase and protein-tyrosine phosphatase 1 (PTPMT1)
7. CDP-DG(a-21:0/i-12:0) + PG(i-12:0/i-20:0) => Cytidine monophosphate + CL(i-12:0/i-20:0/a-21:0/i-12:0); enzyme: Cardiolipin synthase (CRLS1)

## Linked pathways
Glycolysis via Dihydroxyacetone phosphate

## Proteins
Phosphatidate cytidylyltransferase 2 (CDS2, O95674); Cardiolipin synthase (CRLS1, Q9UJA2); CDP-diacylglycerol--glycerol-3-phosphate 3-phosphatidyltransferase, mitochondrial (PGS1, Q32NB8); Glycerol-3-phosphate acyltransferase 1, mitochondrial (GPAM, Q9HCL2); Glycerol-3-phosphate dehydrogenase [NAD(+)], cytoplasmic (GPD1, P21695); Phosphatidylglycerophosphatase and protein-tyrosine phosphatase 1 (PTPMT1, Q8WUK0); 1-acyl-sn-glycerol-3-phosphate acyltransferase epsilon (AGPAT5, Q9NUQ2)

## Metabolites
CDP-DG(a-21:0/i-12:0); CDP-DG(i-12:0/i-20:0); CL(i-12:0/i-20:0/a-21:0/i-12:0); Coenzyme A; Cytidine monophosphate; Cytidine triphosphate; Dihydroxyacetone phosphate; Glycerol 3-phosphate; Hydrogen Ion; Isododecanoyl-CoA; Isoeicosanoyl-CoA; LPA(i-12:0/0:0); NAD; NADH; PA(i-12:0/i-20:0); PG(i-12:0/i-20:0); PGP(i-12:0/i-20:0); Phosphate; Pyrophosphate; Water

## References
PMID 16678169, PMID 21173190, PMID 22409430, PMID 18238778, PMID 16460752, PMID 24549054, PMID 7772607, PMID 14702039, PMID 17974005